One subsystem of AGORA2 Clostridium perfringens F262, a genome-scale metabolic model of Clostridium perfringens F262, version 2.01: 4 reactions and 6 genes.

reaction | equation | compartment | EC | gene rule | PMID
NADH:hydroxylamine oxidoreductase | H2O + NAD+ + Ammonium <=> 2 H+ + Hydroxylamine + NADH | cytosol | - | WP_003482508.1 or HA1_RS14670 | -
nitrate reductase NADH | H+ + NADH + Nitrate => H2O + NAD+ + Nitrite | cytosol | 1.7.1.1 | 883064.3.2117_36.peg or 883064.3.2118_35.peg or 883064.3.2119_34.peg | -
Ferredoxin--nitrite reductase, irreversible | 6 Reduced ferredoxin + 4 H+ + 2 Nitrite => 6 Oxidized ferredoxin + 4 H2O + 2 Ammonium | cytosol | - | WP_003480259.1 | -
nitrate reductase NADPH | H+ + NADPH + Nitrate => H2O + NADP+ + Nitrite | cytosol | 1.7.1.3 | 883064.3.2117_36.peg or 883064.3.2118_35.peg or 883064.3.2119_34.peg | -

Subsystem: Nitrogen metabolism